A KEGG organism pathway
Organism: Serratia fonticola GS2 (Prokaryotes > Bacteria > Enterobacteria > Serratia) (part 3 of 3)
Projected from a reference pathway through KEGG orthologs, so not all of it need apply to this organism.

Further reactions:
  L-Ornithine <=> Putrescine. L-Ornithine <=> Putrescine + CO2 (R00670, EC 4.1.1.17). Catalysed by ornithine decarboxylase: AV650_06075, AV650_25880.
  N-Methylputrescine <=> 1-Methylpyrrolinium. N-Methylputrescine + Oxygen + H+ <=> 1-Methylpyrrolinium + Hydrogen peroxide + Ammonia (R04027, EC 1.4.3.21). Catalysed by primary-amine oxidase: tynA.
  S-Adenosylmethioninamine + Putrescine <=> Spermidine. S-Adenosylmethioninamine + Putrescine <=> 5'-Methylthioadenosine + Spermidine (R01920, EC 2.5.1.16). Catalysed by spermidine synthase: AV650_25525.
  sn-Glycerol 3-phosphate <=> Glycerone phosphate. sn-Glycerol 3-phosphate + NAD+ <=> Glycerone phosphate + NADH + H+ (R00842, EC 1.1.1.94). Catalysed by glycerol-3-phosphate dehydrogenase (NAD(P)+): AV650_03625.
  sn-Glycerol 3-phosphate <=> Glycerone phosphate. sn-Glycerol 3-phosphate + NADP+ <=> Glycerone phosphate + NADPH + H+ (R00844, EC 1.1.1.94). Catalysed by glycerol-3-phosphate dehydrogenase (NAD(P)+): AV650_03625.
  sn-Glycerol 3-phosphate <=> Glycerone phosphate. sn-Glycerol 3-phosphate + FAD <=> Glycerone phosphate + FADH2 (R00848, EC 1.1.5.3). Catalysed by glycerol-3-phosphate dehydrogenase: AV650_01550, glpD (AV650_04560); glycerol-3-phosphate dehydrogenase subunit B: AV650_01545; glycerol-3-phosphate dehydrogenase subunit C: glpC (AV650_01540).
  sn-Glycerol 3-phosphate <=> 1-Acyl-sn-glycerol 3-phosphate. sn-Glycerol 3-phosphate + Acyl-CoA <=> 1-Acyl-sn-glycerol 3-phosphate + CoA (R00851, EC 2.3.1.15). Catalysed by glycerol-3-phosphate O-acyltransferase: AV650_00795, AV650_27635.
  sn-Glycerol 3-phosphate <=> 1-Acyl-sn-glycerol 3-phosphate. Acyl phosphate + sn-Glycerol 3-phosphate <=> 1-Acyl-sn-glycerol 3-phosphate + Orthophosphate (R12241, EC 2.3.1.275). Catalysed by acyl phosphate:glycerol-3-phosphate acyltransferase: AV650_26515.
  D-Ribulose 5-phosphate <=> D-Xylulose 5-phosphate (R01529, EC 5.1.3.1). Catalysed by ribulose-phosphate 3-epimerase: AV650_04765.
  2-Polyprenyl-6-methoxyphenol <=> 2-Polyprenyl-6-methoxy-1,4-benzoquinone. 2-Polyprenyl-6-methoxyphenol + Oxygen <=> 2-Polyprenyl-6-methoxy-1,4-benzoquinone + H2O (R08773, EC 1.14.13.-). Catalysed by 2-octaprenyl-6-methoxyphenol hydroxylase: AV650_25090.
  2-Polyprenyl-6-methoxy-1,4-benzoquinone <=> 2-Polyprenyl-3-methyl-6-methoxy-1,4-benzoquinone. 2-Polyprenyl-6-methoxy-1,4-benzoquinone + S-Adenosyl-L-methionine <=> 2-Polyprenyl-3-methyl-6-methoxy-1,4-benzoquinone + S-Adenosyl-L-homocysteine (R08774). Catalysed by demethylmenaquinone methyltransferase / 2-methoxy-6-polyprenyl-1,4-benzoquinol methylase: ubiE.
  2-Polyprenyl-3-methyl-6-methoxy-1,4-benzoquinone <=> 2-Polyprenyl-3-methyl-5-hydroxy-6-methoxy-1,4-benzoquinone. 2-Polyprenyl-3-methyl-6-methoxy-1,4-benzoquinone + Reduced acceptor + Oxygen <=> 2-Polyprenyl-3-methyl-5-hydroxy-6-methoxy-1,4-benzoquinone + Acceptor + H2O (R08775, EC 1.14.13.-). Catalysed by 3-demethoxyubiquinol 3-hydroxylase: ubiF.
  D-Fructose 6-phosphate <=> D-Fructose 1,6-bisphosphate. ATP + D-Fructose 6-phosphate <=> ADP + D-Fructose 1,6-bisphosphate (R00756, EC 2.7.1.11). Catalysed by 6-phosphofructokinase 1: AV650_03865.
  D-Fructose 1,6-bisphosphate <=> Glycerone phosphate + D-Glyceraldehyde 3-phosphate (R01068, EC 4.1.2.13). Catalysed by fructose-bisphosphate aldolase, class II: kbaY (AV650_24190), AV650_25170; fructose-bisphosphate aldolase, class I: AV650_23230.
  D-Glyceraldehyde 3-phosphate <=> Glycerone phosphate (R01015, EC 5.3.1.1). Catalysed by triosephosphate isomerase (TIM): AV650_03875.
  D-Glyceraldehyde 3-phosphate <=> 3-Phospho-D-glyceroyl phosphate. D-Glyceraldehyde 3-phosphate + Orthophosphate + NAD+ <=> 3-Phospho-D-glyceroyl phosphate + NADH + H+ (R01061, EC 1.2.1.12). Catalysed by glyceraldehyde 3-phosphate dehydrogenase (phosphorylating): AV650_18205, AV650_20060.
  D-Glyceraldehyde 3-phosphate + D-Fructose 6-phosphate <=> D-Erythrose 4-phosphate + D-Xylulose 5-phosphate. D-Fructose 6-phosphate + D-Glyceraldehyde 3-phosphate <=> D-Erythrose 4-phosphate + D-Xylulose 5-phosphate (R01067, EC 2.2.1.1). Catalysed by transketolase: AV650_17805, AV650_17810, AV650_21375, AV650_21380, AV650_25275.
  D-Glyceraldehyde 3-phosphate + Sedoheptulose 7-phosphate <=> D-Xylulose 5-phosphate + D-Ribose 5-phosphate. Sedoheptulose 7-phosphate + D-Glyceraldehyde 3-phosphate <=> D-Ribose 5-phosphate + D-Xylulose 5-phosphate (R01641, EC 2.2.1.1). Catalysed by transketolase: AV650_17805, AV650_17810, AV650_21375, AV650_21380, AV650_25275.
  D-Ribose 5-phosphate <=> 5-Phospho-alpha-D-ribose 1-diphosphate. ATP + D-Ribose 5-phosphate <=> AMP + 5-Phospho-alpha-D-ribose 1-diphosphate (R01049, EC 2.7.6.1). Catalysed by ribose-phosphate pyrophosphokinase: AV650_04965, AV650_18775.
  D-Ribose 5-phosphate <=> D-Ribulose 5-phosphate (R01056, EC 5.3.1.6). Catalysed by ribose 5-phosphate isomerase A: AV650_25125; ribose 5-phosphate isomerase B: AV650_22840.
  D-Glyceraldehyde 3-phosphate + Sedoheptulose 7-phosphate <=> D-Erythrose 4-phosphate + D-Fructose 6-phosphate. Sedoheptulose 7-phosphate + D-Glyceraldehyde 3-phosphate <=> D-Erythrose 4-phosphate + D-Fructose 6-phosphate (R08575, EC 2.2.1.2). Catalysed by transaldolase: AV650_07295, AV650_22845.
  D-Fructose 6-phosphate <=> D-Fructose 1,6-bisphosphate. D-Fructose 1,6-bisphosphate + H2O <=> D-Fructose 6-phosphate + Orthophosphate (R00762, EC 3.1.3.11). Catalysed by fructose-1,6-bisphosphatase II: AV650_03905; fructose-1,6-bisphosphatase I: AV650_05830.
  2-Oxoadipate <=> Glutaryl-CoA. 2-Oxoadipate + CoA + NAD+ <=> Glutaryl-CoA + CO2 + NADH + H+ (R01933, EC 1.2.1.-). Catalysed by dihydrolipoyl dehydrogenase: AV650_04035, AV650_25610; 2-oxoglutarate dehydrogenase E2 component (dihydrolipoamide succinyltransferase): AV650_11260.
  Indole <=> L-Tryptophan. L-Serine + Indole <=> L-Tryptophan + H2O (R00674, EC 4.2.1.20). Catalysed by tryptophan synthase alpha chain: AV650_17905; tryptophan synthase beta chain: AV650_17900.
  S-Adenosyl-L-methionine <=> S-Adenosylmethioninamine. S-Adenosyl-L-methionine + H+ <=> S-Adenosylmethioninamine + CO2 (R00178, EC 4.1.1.50). Catalysed by S-adenosylmethionine decarboxylase: AV650_08965, AV650_25530.
  Shikimate <=> 3-Dehydroshikimate. Shikimate + PQQ <=> 3-Dehydroshikimate + PQQH2 (R02415, EC 1.1.5.8). Catalysed by quinate dehydrogenase (quinone): AV650_12835.
  Shikimate <=> 3-Dehydroshikimate. Shikimate + NAD+ <=> 3-Dehydroshikimate + NADH + H+ (R06847, EC 1.1.1.282). Catalysed by quinate/shikimate dehydrogenase: AV650_09345.
  L-Arginine <=> L-Citrulline. L-Arginine + H2O <=> L-Citrulline + Ammonia (R00552, EC 3.5.3.6). Catalysed by arginine deiminase: AV650_16935, AV650_28395.
  L-Arginine <=> Agmatine. L-Arginine <=> Agmatine + CO2 (R00566, EC 4.1.1.19). Catalysed by arginine decarboxylase: AV650_02530, AV650_03060; arginine decarboxylase: AV650_25385.
  Agmatine <=> Putrescine. Agmatine + H2O <=> Putrescine + Urea (R01157, EC 3.5.3.11). Catalysed by agmatinase: AV650_25360.
  Prephenate <=> 3-(4-Hydroxyphenyl)pyruvate. Prephenate + NAD+ <=> 3-(4-Hydroxyphenyl)pyruvate + CO2 + NADH + H+ (R01728, EC 1.3.1.12). Catalysed by chorismate mutase / prephenate dehydrogenase: tyrA.
  Isocitrate <=> Oxalosuccinate. Isocitrate + NADP+ <=> Oxalosuccinate + NADPH + H+ (R01899, EC 1.1.1.42). Catalysed by isocitrate dehydrogenase: AV650_14935.
  Oxalosuccinate <=> 2-Oxoglutarate. Oxalosuccinate <=> 2-Oxoglutarate + CO2 (R00268, EC 1.1.1.42). Catalysed by isocitrate dehydrogenase: AV650_14935.
  (S)-Malate <=> Fumarate. (S)-Malate <=> Fumarate + H2O (R01082, EC 4.2.1.2). Catalysed by fumarate hydratase, class I: AV650_25665; fumarate hydratase, class II: fumC (AV650_16335).
  D-Glucose 1-phosphate <=> alpha-D-Glucose 6-phosphate (R00959, EC 5.4.2.2). Catalysed by phosphoglucomutase: AV650_11110.
  alpha-D-Glucose 6-phosphate <=> beta-D-Glucose 6-phosphate (R02739, EC 5.1.3.15, 5.3.1.9). Catalysed by glucose-6-phosphate 1-epimerase: AV650_18210; glucose-6-phosphate isomerase: pgi (AV650_00855), pgi (AV650_27695); glucose-6-phosphate isomerase, archaeal: AV650_26380, AV650_26385.
  beta-D-Glucose 6-phosphate <=> D-Glucono-1,5-lactone 6-phosphate. beta-D-Glucose 6-phosphate + NADP+ <=> D-Glucono-1,5-lactone 6-phosphate + NADPH + H+ (R02736, EC 1.1.1.363, 1.1.1.49). Catalysed by glucose-6-phosphate 1-dehydrogenase: AV650_18440.
  D-Glucono-1,5-lactone 6-phosphate <=> 6-Phospho-D-gluconate. D-Glucono-1,5-lactone 6-phosphate + H2O <=> 6-Phospho-D-gluconate (R02035, EC 3.1.1.31). Catalysed by 6-phosphogluconolactonase: AV650_00310, AV650_11450, AV650_27150.
  6-Phospho-D-gluconate <=> D-Ribulose 5-phosphate. 6-Phospho-D-gluconate + NADP+ <=> D-Ribulose 5-phosphate + CO2 + NADPH + H+ (R01528, EC 1.1.1.44). Catalysed by 6-phosphogluconate dehydrogenase: AV650_12775.
  6-Phospho-D-gluconate <=> D-Ribulose 5-phosphate. 6-Phospho-D-gluconate + NAD+ <=> D-Ribulose 5-phosphate + CO2 + NADH + H+ (R10221, EC 1.1.1.343). Catalysed by 6-phosphogluconate dehydrogenase: AV650_12775.
  beta-D-Glucose 6-phosphate <=> D-Glucono-1,5-lactone 6-phosphate. beta-D-Glucose 6-phosphate + NAD+ <=> D-Glucono-1,5-lactone 6-phosphate + NADH + H+ (R10907, EC 1.1.1.363, 1.1.1.388). Catalysed by glucose-6-phosphate 1-dehydrogenase: AV650_18440; NAD+ dependent glucose-6-phosphate dehydrogenase: AV650_01965.
  alpha-D-Glucose 6-phosphate <=> beta-D-Fructose 6-phosphate (R02740, EC 5.3.1.9). Catalysed by glucose-6-phosphate isomerase: pgi; glucose-6-phosphate isomerase, archaeal: AV650_26380, AV650_26385.
  alpha-D-Glucose 6-phosphate <=> D-Fructose 6-phosphate (R13199, EC 5.3.1.9). Catalysed by glucose-6-phosphate isomerase: pgi; glucose-6-phosphate isomerase, archaeal: AV650_26380, AV650_26385.
  D-Glucose 1-phosphate <=> D-Glucose 6-phosphate (R08639, EC 5.4.2.2). Catalysed by phosphoglucomutase: AV650_11110.
  D-Glucose 6-phosphate <=> D-Glucose. ATP + D-Glucose <=> ADP + D-Glucose 6-phosphate (R00299, EC 2.7.1.2). Catalysed by glucokinase: glk (AV650_22440).
  D-Glucono-1,5-lactone <=> D-Gluconic acid. D-Glucono-1,5-lactone + H2O <=> D-Gluconic acid (R01519, EC 3.1.1.17). Catalysed by gluconolactonase: AV650_17365.
  D-Gluconic acid <=> 6-Phospho-D-gluconate. ATP + D-Gluconic acid <=> ADP + 6-Phospho-D-gluconate (R01737, EC 2.7.1.12). Catalysed by gluconokinase: gntK (AV650_00935), idnK (AV650_04510), gntK (AV650_27775).
  D-Glucose 6-phosphate <=> D-Fructose 6-phosphate (R00771, EC 5.3.1.9). Catalysed by glucose-6-phosphate isomerase: pgi; glucose-6-phosphate isomerase, archaeal: AV650_26380, AV650_26385.
  1D-myo-Inositol 3-phosphate <=> myo-Inositol. 1D-myo-Inositol 3-phosphate + H2O <=> myo-Inositol + Orthophosphate (R01187, EC 3.1.3.25). Catalysed by myo-inositol-1(or 4)-monophosphatase: AV650_23525.
  myo-Inositol <=> 2,4,6/3,5-Pentahydroxycyclohexanone. myo-Inositol + NAD+ <=> 2,4,6/3,5-Pentahydroxycyclohexanone + NADH + H+ (R01183, EC 1.1.1.18). Catalysed by myo-inositol 2-dehydrogenase / D-chiro-inositol 1-dehydrogenase: AV650_04485.
  Starch <=> D-Glucose 1-phosphate. Starch + Orthophosphate <=> Amylose + D-Glucose 1-phosphate (R02111, EC 2.4.1.1). Catalysed by glycogen phosphorylase: AV650_04555, AV650_04595, AV650_18820; 4-alpha-glucanotransferase: malQ (AV650_04600); pullulanase: AV650_21015.
  Starch <=> Maltose + Dextrin. Starch <=> Dextrin + Maltose (R02112, EC 3.2.1.1). Catalysed by alpha-amylase: malS (AV650_02810), AV650_11850.
  Maltodextrin <=> Maltose. Maltodextrin + H2O <=> Maltose (R11262, EC 3.2.1.1). Catalysed by alpha-amylase: malS, AV650_11850.
  L-Homoserine <=> O-Succinyl-L-homoserine. Succinyl-CoA + L-Homoserine <=> CoA + O-Succinyl-L-homoserine (R01777, EC 2.3.1.46). Catalysed by homoserine O-succinyltransferase/O-acetyltransferase: AV650_00960, AV650_27800.
  O-Succinyl-L-homoserine <=> Succinate + L-Cystathionine. O-Succinyl-L-homoserine + L-Cysteine <=> L-Cystathionine + Succinate (R03260, EC 2.5.1.48). Catalysed by cystathionine gamma-synthase: AV650_03970.
  Succinate <=> Succinyl-CoA. ATP + Succinate + CoA <=> ADP + Orthophosphate + Succinyl-CoA (R00405, EC 6.2.1.5). Catalysed by succinyl-CoA synthetase alpha subunit: AV650_11270; succinyl-CoA synthetase beta subunit: sucC (AV650_11265).
  Succinate <=> Fumarate. Quinone + Succinate <=> Hydroquinone + Fumarate (R02164, EC 1.3.5.1). Catalysed by succinate dehydrogenase flavoprotein subunit: sdhA (AV650_11245); succinate dehydrogenase iron-sulfur subunit: sdhB (AV650_11250); succinate dehydrogenase cytochrome b subunit: AV650_11235; succinate dehydrogenase membrane anchor subunit: sdhD (AV650_11240); succinate dehydrogenase flavoprotein subunit: AV650_05545; succinate dehydrogenase iron-sulfur subunit: AV650_05540; succinate dehydrogenase subunit C: AV650_05535; succinate dehydrogenase subunit D: AV650_05530.
  L-Threonine <=> Glycine. L-Threonine <=> Glycine + Acetaldehyde (R00751, EC 4.1.2.48). Catalysed by threonine aldolase: AV650_13090.
  L-Threonine <=> 2-Oxobutanoate. L-Threonine <=> 2-Oxobutanoate + Ammonia (R00996, EC 4.3.1.19). Catalysed by threonine dehydratase: AV650_04175.
  Penicillin <=> Penicilloic acid. Penicillin + H2O <=> Penicilloic acid (R06363, EC 3.5.2.6). Catalysed by beta-lactamase class A: AV650_16940.
  Fe-coproporphyrin III <=> Coproporphyrin III. Fe-coproporphyrin III + 2 H+ <=> Coproporphyrin III + Fe2+ (R11329, EC 4.99.1.9). Catalysed by protoporphyrin/coproporphyrin ferrochelatase: AV650_10080.
  Aminofructose 6-phosphate <=> Iminoerythrose 4-phosphate. Aminofructose 6-phosphate + D-Ribose 5-phosphate <=> Iminoerythrose 4-phosphate + Sedoheptulose 7-phosphate (R06590, EC 2.2.1.1). Catalysed by transketolase: AV650_17805, AV650_17810, AV650_21375, AV650_21380, AV650_25275.
  Cadaverine <=> 5-Aminopentanal. Cadaverine + H2O + Oxygen <=> 5-Aminopentanal + Ammonia + Hydrogen peroxide (R06740, EC 1.4.3.21). Catalysed by primary-amine oxidase: tynA.
  AMP <=> ADP. ATP + AMP <=> 2 ADP (R00127, EC 2.7.4.3). Catalysed by adenylate kinase: adk (AV650_10065).
  IMP <=> 1-(5'-Phosphoribosyl)-5-formamido-4-imidazolecarboxamide. IMP + H2O <=> 1-(5'-Phosphoribosyl)-5-formamido-4-imidazolecarboxamide (R01127, EC 3.5.4.10). Catalysed by phosphoribosylaminoimidazolecarboxamide formyltransferase / IMP cyclohydrolase: purH (AV650_01000).
  IMP <=> Xanthosine 5'-phosphate. IMP + NAD+ + H2O <=> Xanthosine 5'-phosphate + NADH + H+ (R01130, EC 1.1.1.205). Catalysed by IMP dehydrogenase: AV650_23390.
  Xanthosine 5'-phosphate <=> Xanthine. Xanthosine 5'-phosphate + Diphosphate <=> Xanthine + 5-Phospho-alpha-D-ribose 1-diphosphate (R02142, EC 2.4.2.22, 2.4.2.8). Catalysed by hypoxanthine phosphoribosyltransferase: AV650_25510; xanthine phosphoribosyltransferase: AV650_09170.
  Xanthosine 5'-phosphate <=> Xanthosine. Xanthosine 5'-phosphate + H2O <=> Xanthosine + Orthophosphate (R02719, EC 3.1.3.5). Catalysed by 5'-nucleotidase: AV650_10985; 5'/3'-nucleotidase: surE (AV650_08120); 5'-nucleotidase / UDP-sugar diphosphatase: ushA (AV650_10100).
  Xanthosine <=> Xanthine. Xanthosine + Orthophosphate <=> Xanthine + alpha-D-Ribose 1-phosphate (R02297, EC 2.4.2.1). Catalysed by purine-nucleoside phosphorylase: AV650_26275; purine-nucleoside phosphorylase: deoD (AV650_06895); purine/pyrimidine-nucleoside phosphorylase: AV650_09580.
  L-Asparagine <=> L-Aspartate. ATP + L-Aspartate + Ammonia <=> AMP + Diphosphate + L-Asparagine (R00483, EC 6.3.1.1). Catalysed by aspartate--ammonia ligase: AV650_03085.
  L-Asparagine <=> L-Aspartate. L-Asparagine + H2O <=> L-Aspartate + Ammonia (R00485, EC 3.5.1.1). Catalysed by L-asparaginase: ansB (AV650_13255), ansA (AV650_18180); L-asparaginase / beta-aspartyl-peptidase: AV650_12440.
  Sulfate <=> Adenylyl sulfate. ATP + Sulfate <=> Diphosphate + Adenylyl sulfate (R00529, EC 2.7.7.4). Catalysed by sulfate adenylyltransferase subunit 1: cysN (AV650_08050); sulfate adenylyltransferase subunit 2: AV650_08045.
  L-Asparagine <=> L-Aspartate. ATP + L-Aspartate + L-Glutamine + H2O <=> AMP + Diphosphate + L-Asparagine + L-Glutamate (R00578, EC 6.3.5.4). Catalysed by asparagine synthase (glutamine-hydrolysing): asnB (AV650_10975).
  N-Acetylornithine <=> L-Ornithine. N-Acetylornithine + H2O <=> Acetate + L-Ornithine (R00669, EC 3.5.1.16). Catalysed by acetylornithine deacetylase: AV650_04000.
  Ethanol <=> Acetaldehyde. Ethanol + NAD+ <=> Acetaldehyde + NADH + H+ (R00754, EC 1.1.1.1). Catalysed by S-(hydroxymethyl)glutathione dehydrogenase / alcohol dehydrogenase: AV650_12475; acetaldehyde dehydrogenase / alcohol dehydrogenase: AV650_18075; alcohol dehydrogenase: AV650_23710.
  5-Phosphoribosylamine <=> 5-Phospho-alpha-D-ribose 1-diphosphate. 5-Phosphoribosylamine + Diphosphate + L-Glutamate <=> L-Glutamine + 5-Phospho-alpha-D-ribose 1-diphosphate + H2O (R01072, EC 2.4.2.14). Catalysed by amidophosphoribosyltransferase: AV650_21685.
  L-Leucine <=> 4-Methyl-2-oxopentanoate. L-Leucine + 2-Oxoglutarate <=> 4-Methyl-2-oxopentanoate + L-Glutamate (R01090, EC 2.6.1.42). Catalysed by branched-chain amino acid aminotransferase: AV650_04165.
  Butanoyl-CoA <=> Crotonoyl-CoA. Butanoyl-CoA + NAD+ <=> Crotonoyl-CoA + NADH + H+ (R01171, EC 1.3.1.44). Catalysed by enoyl-[acyl-carrier protein] reductase / trans-2-enoyl-CoA reductase (NAD+): AV650_17340.
  alpha-D-Glucose <=> beta-D-Glucose (R01602, EC 5.1.3.3). Catalysed by aldose 1-epimerase: galM (AV650_11395), AV650_24185.
  beta-D-Glucose <=> beta-D-Glucose 6-phosphate. ATP + beta-D-Glucose <=> ADP + beta-D-Glucose 6-phosphate (R01600, EC 2.7.1.2). Catalysed by glucokinase: glk.
  Apo-[acyl-carrier protein] <=> Acyl-carrier protein. CoA + Apo-[acyl-carrier protein] <=> Adenosine 3',5'-bisphosphate + Acyl-carrier protein (R01625, EC 2.7.8.7). Catalysed by holo-[acyl-carrier protein] synthase: AV650_17085, acpS (AV650_23735); enterobactin synthetase component D / holo-[acyl-carrier protein] synthase: AV650_20150.
  alpha-D-Glucose <=> alpha-D-Glucose 6-phosphate. ATP + alpha-D-Glucose <=> ADP + alpha-D-Glucose 6-phosphate (R01786, EC 2.7.1.2). Catalysed by glucokinase: glk.
  (S)-3-Hydroxybutanoyl-CoA <=> Acetoacetyl-CoA. (S)-3-Hydroxybutanoyl-CoA + NAD+ <=> Acetoacetyl-CoA + NADH + H+ (R01975, EC 1.1.1.35). Catalysed by 3-hydroxyacyl-CoA dehydrogenase / enoyl-CoA hydratase / 3-hydroxybutyryl-CoA epimerase: fadJ (AV650_21920); 3-hydroxyacyl-CoA dehydrogenase / enoyl-CoA hydratase / 3-hydroxybutyryl-CoA epimerase / enoyl-CoA isomerase: fadB (AV650_01220).
  N-Acetylornithine <=> N-Acetyl-L-glutamate 5-semialdehyde. N-Acetylornithine + 2-Oxoglutarate <=> N-Acetyl-L-glutamate 5-semialdehyde + L-Glutamate (R02283, EC 2.6.1.11). Catalysed by acetylornithine/N-succinyldiaminopimelate aminotransferase: argD (AV650_04880).
  Prunasin <=> Mandelonitrile. Prunasin + H2O <=> Mandelonitrile + D-Glucose (R02558, EC 3.2.1.21). Catalysed by beta-glucosidase: AV650_06175, AV650_11765, AV650_16910.
  (R,R)-Butane-2,3-diol <=> (R)-Acetoin. (R,R)-Butane-2,3-diol + NAD+ <=> (R)-Acetoin + NADH + H+ (R02946, EC 1.1.1.4). Catalysed by meso-butanediol dehydrogenase / (S,S)-butanediol dehydrogenase / diacetyl reductase: AV650_17770.
  Prunasin <=> Amygdalin. Prunasin + D-Glucose <=> Amygdalin + H2O (R02985, EC 3.2.1.21). Catalysed by beta-glucosidase: AV650_06175, AV650_11765, AV650_16910.
  (S)-3-Hydroxybutanoyl-CoA <=> Crotonoyl-CoA. (S)-3-Hydroxybutanoyl-CoA <=> Crotonoyl-CoA + H2O (R03026, EC 4.2.1.17). Catalysed by enoyl-CoA hydratase: AV650_19965; 3-hydroxyacyl-CoA dehydrogenase / enoyl-CoA hydratase / 3-hydroxybutyryl-CoA epimerase: fadJ; 3-hydroxyacyl-CoA dehydrogenase / enoyl-CoA hydratase / 3-hydroxybutyryl-CoA epimerase / enoyl-CoA isomerase: fadB.
  (S,S)-Butane-2,3-diol <=> (S)-Acetoin. (S,S)-Butane-2,3-diol + NAD+ <=> (S)-Acetoin + NADH + H+ (R03707, EC 1.1.1.76). Catalysed by meso-butanediol dehydrogenase / (S,S)-butanediol dehydrogenase / diacetyl reductase: AV650_17770.
  5-Phosphoribosylamine <=> 5'-Phosphoribosylglycinamide. ATP + 5-Phosphoribosylamine + Glycine <=> ADP + Orthophosphate + 5'-Phosphoribosylglycinamide (R04144, EC 6.3.4.13). Catalysed by phosphoribosylamine---glycine ligase: AV650_01005.
  5'-Phosphoribosylglycinamide <=> 5'-Phosphoribosyl-N-formylglycinamide. 10-Formyltetrahydrofolate + 5'-Phosphoribosylglycinamide <=> Tetrahydrofolate + 5'-Phosphoribosyl-N-formylglycinamide (R04325, EC 2.1.2.2). Catalysed by phosphoribosylglycinamide formyltransferase 1: purN (AV650_23070).
  5'-Phosphoribosyl-N-formylglycinamide <=> 2-(Formamido)-N1-(5'-phosphoribosyl)acetamidine. ATP + 5'-Phosphoribosyl-N-formylglycinamide + L-Glutamine + H2O <=> ADP + Orthophosphate + 2-(Formamido)-N1-(5'-phosphoribosyl)acetamidine + L-Glutamate (R04463, EC 6.3.5.3). Catalysed by phosphoribosylformylglycinamidine synthase: AV650_23695.
  2-(Formamido)-N1-(5'-phosphoribosyl)acetamidine <=> Aminoimidazole ribotide. ATP + 2-(Formamido)-N1-(5'-phosphoribosyl)acetamidine <=> ADP + Orthophosphate + Aminoimidazole ribotide (R04208, EC 6.3.3.1). Catalysed by phosphoribosylformylglycinamidine cyclo-ligase: AV650_23065.
  Aminoimidazole ribotide <=> 5-Carboxyamino-1-(5-phospho-D-ribosyl)imidazole. ATP + Aminoimidazole ribotide + HCO3- <=> ADP + Orthophosphate + 5-Carboxyamino-1-(5-phospho-D-ribosyl)imidazole (R07404, EC 6.3.4.18). Catalysed by 5-(carboxyamino)imidazole ribonucleotide synthase: AV650_10265.
  5-Carboxyamino-1-(5-phospho-D-ribosyl)imidazole <=> 1-(5-Phospho-D-ribosyl)-5-amino-4-imidazolecarboxylate (R07405, EC 5.4.99.18). Catalysed by 5-(carboxyamino)imidazole ribonucleotide mutase: purE (AV650_10270).
  1-(5-Phospho-D-ribosyl)-5-amino-4-imidazolecarboxylate <=> 1-(5'-Phosphoribosyl)-5-amino-4-(N-succinocarboxamide)-imidazole. ATP + 1-(5-Phospho-D-ribosyl)-5-amino-4-imidazolecarboxylate + L-Aspartate <=> ADP + Orthophosphate + 1-(5'-Phosphoribosyl)-5-amino-4-(N-succinocarboxamide)-imidazole (R04591, EC 6.3.2.6). Catalysed by phosphoribosylaminoimidazole-succinocarboxamide synthase: AV650_22990.
  1-(5'-Phosphoribosyl)-5-amino-4-(N-succinocarboxamide)-imidazole <=> 1-(5'-Phosphoribosyl)-5-amino-4-imidazolecarboxamide. 1-(5'-Phosphoribosyl)-5-amino-4-(N-succinocarboxamide)-imidazole <=> Fumarate + 1-(5'-Phosphoribosyl)-5-amino-4-imidazolecarboxamide (R04559, EC 4.3.2.2). Catalysed by adenylosuccinate lyase: AV650_04295.
  1-(5'-Phosphoribosyl)-5-amino-4-imidazolecarboxamide <=> 1-(5'-Phosphoribosyl)-5-formamido-4-imidazolecarboxamide. 10-Formyltetrahydrofolate + 1-(5'-Phosphoribosyl)-5-amino-4-imidazolecarboxamide <=> Tetrahydrofolate + 1-(5'-Phosphoribosyl)-5-formamido-4-imidazolecarboxamide (R04560, EC 2.1.2.3). Catalysed by phosphoribosylaminoimidazolecarboxamide formyltransferase / IMP cyclohydrolase: purH.
  5'-Phosphoribosylglycinamide <=> 5'-Phosphoribosyl-N-formylglycinamide. Formate + ATP + 5'-Phosphoribosylglycinamide <=> ADP + Orthophosphate + 5'-Phosphoribosyl-N-formylglycinamide (R06974, EC 6.3.1.21). Catalysed by phosphoribosylglycinamide formyltransferase 2: AV650_19100.
  (2S,3S)-3-Hydroxy-2-methylbutanoyl-CoA <=> 2-Methylacetoacetyl-CoA. (2S,3S)-3-Hydroxy-2-methylbutanoyl-CoA + NAD+ <=> 2-Methylacetoacetyl-CoA + NADH + H+ (R04203, EC 1.1.1.35). Catalysed by 3-hydroxyacyl-CoA dehydrogenase / enoyl-CoA hydratase / 3-hydroxybutyryl-CoA epimerase: fadJ; 3-hydroxyacyl-CoA dehydrogenase / enoyl-CoA hydratase / 3-hydroxybutyryl-CoA epimerase / enoyl-CoA isomerase: fadB.
  (2S,3S)-3-Hydroxy-2-methylbutanoyl-CoA <=> 2-Methylbut-2-enoyl-CoA. (2S,3S)-3-Hydroxy-2-methylbutanoyl-CoA <=> 2-Methylbut-2-enoyl-CoA + H2O (R04204, EC 4.2.1.17). Catalysed by enoyl-CoA hydratase: AV650_19965; 3-hydroxyacyl-CoA dehydrogenase / enoyl-CoA hydratase / 3-hydroxybutyryl-CoA epimerase: fadJ; 3-hydroxyacyl-CoA dehydrogenase / enoyl-CoA hydratase / 3-hydroxybutyryl-CoA epimerase / enoyl-CoA isomerase: fadB.
  2-Octaprenyl-6-methoxy-1,4-benzoquinone <=> 2-Octaprenyl-3-methyl-6-methoxy-1,4-benzoquinone. 2-Octaprenyl-6-methoxy-1,4-benzoquinone + S-Adenosyl-L-methionine <=> 2-Octaprenyl-3-methyl-6-methoxy-1,4-benzoquinone + S-Adenosyl-L-homocysteine (R04990). Catalysed by demethylmenaquinone methyltransferase / 2-methoxy-6-polyprenyl-1,4-benzoquinol methylase: ubiE.
  2-Octaprenyl-3-methyl-5-hydroxy-6-methoxy-1,4-benzoquinone <=> Ubiquinone-8. 2-Octaprenyl-3-methyl-5-hydroxy-6-methoxy-1,4-benzoquinone + S-Adenosyl-L-methionine <=> Ubiquinone-8 + S-Adenosyl-L-homocysteine (R05614, EC 2.1.1.64). Catalysed by 2-polyprenyl-6-hydroxyphenyl methylase / 3-demethylubiquinone-9 3-methyltransferase: AV650_21105.
  Ethanol <=> Acetaldehyde. Ethanol + Ubiquinone <=> Acetaldehyde + Ubiquinol (R09479, EC 1.1.5.5). Catalysed by alcohol dehydrogenase (quinone), cytochrome c subunit: AV650_15235.
  meso-2,3-Butanediol <=> (R)-Acetoin. meso-2,3-Butanediol + NAD+ <=> (R)-Acetoin + NADH + H+ (R10505, EC 1.1.1.-). Catalysed by meso-butanediol dehydrogenase / (S,S)-butanediol dehydrogenase / diacetyl reductase: AV650_17770.
  Tabtoxinine-beta-lactam <=> N1-Acetyl-tabtoxinine-beta-lactam. Acetyl-CoA + Tabtoxinine-beta-lactam <=> CoA + N1-Acetyl-tabtoxinine-beta-lactam (R10893, EC 2.3.1.-). Catalysed by acetyltransferase: AV650_01160.
  Links Sinigrin and Sinigrin-6-phosphate. Sinigrin + Protein N(pi)-phospho-L-histidine <=> Sinigrin-6-phosphate + Protein histidine (R13791, EC 2.7.1.-). Catalysed by beta-glucoside PTS system EIICBA component: AV650_01960, AV650_02750, AV650_17220.
  UDP-glucose <=> D-Glucose 1-phosphate. UTP + D-Glucose 1-phosphate <=> Diphosphate + UDP-glucose (R00289, EC 2.7.7.9). Catalysed by UTP--glucose-1-phosphate uridylyltransferase: AV650_12655, AV650_12660.
  D-Fructose <=> D-Fructose 6-phosphate. ATP + D-Fructose <=> ADP + D-Fructose 6-phosphate (R00760, EC 2.7.1.4). Catalysed by fructokinase: AV650_09590, AV650_12190.
  Sucrose <=> D-Fructose. Sucrose + H2O <=> D-Fructose + D-Glucose (R00801, EC 3.2.1.20, 3.2.1.26). Catalysed by alpha-glucosidase: AV650_09650, AV650_23400; beta-fructofuranosidase: AV650_12180.
  Enzyme N6-(dihydrolipoyl)lysine + NAD+ <=> Enzyme N6-(lipoyl)lysine + NADH + H+ (R07618, EC 1.8.1.4). Catalysed by dihydrolipoyl dehydrogenase: AV650_04035, AV650_25610.
  Sinigrin-6-phosphate + H2O <=> Allyl isothiocyanate + Sulfate + D-Glucose 6-phosphate (R13792, EC 3.2.1.86). Catalysed by 6-phospho-beta-glucosidase: AV650_01955, AV650_02755, AV650_06065, AV650_16225, AV650_17215, AV650_26660.

Other genes on the map:
  glpE (AV650_04580): thiosulfate sulfurtransferase [K02439; EC 2.8.1.1]
  AV650_14630: phosphate acyltransferase [K03621; EC 2.3.1.274]
  AV650_06040: SCP-2 sterol transfer family protein [K24843]

This pathway is Biosynthesis of secondary metabolites - Serratia fonticola GS2.
KEGG pathway sfg01110

Modules complete in this genome:
  Valine/isoleucine biosynthesis, pyruvate => valine / 2-oxobutanoate => isoleucine (M00019)
  Cysteine biosynthesis, serine => cysteine (M00021)
  Shikimate pathway, phosphoenolpyruvate + erythrose-4P => chorismate (M00022)
  Tryptophan biosynthesis, chorismate => tryptophan (M00023)
  Phenylalanine biosynthesis, chorismate => phenylpyruvate => phenylalanine (M00024)
  Riboflavin biosynthesis, plants and bacteria, GTP => riboflavin/FMN/FAD (M00125)
  C10-C20 isoprenoid biosynthesis, bacteria (M00364)
  Histidine biosynthesis, PRPP => histidine (M00026)
  Glyoxylate cycle (M00012)
  Menaquinone biosynthesis, chorismate (+ polyprenyl-PP) => menaquinol (M00116)
  Pantothenate biosynthesis, valine/L-aspartate => pantothenate (M00119)
  Threonine biosynthesis, aspartate => homoserine => threonine (M00018)
  Heme biosynthesis, plants and bacteria, glutamate => heme (M00121)
  C5 isoprenoid biosynthesis, non-mevalonate pathway (M00096)
  Leucine biosynthesis, 2-oxoisovalerate => 2-oxoisocaproate (M00432)
  Siroheme biosynthesis, glutamyl-tRNA => siroheme (M00846)
  dTDP-L-Rha biosynthesis, Glc-1P => dTDP-L-Rha (M00793)
  Aerobactin biosynthesis, lysine => aerobactin (M00918)
